EDA (YiannisVasilas/Project): tRNA charging
Organism: an organism or community that the file does not name
15 reactions and 31 genes.
The model file names no subsystems; reactions are grouped by the subsystem or pathway that their identifiers have in BiGG, VMH, KEGG or MetaCyc, so a group may be only a fragment of its pathway.

1. aspartyl-tRNA synthetase, EC 6.1.1.12, 6.1.1.23
   L-Aspartate + ATP + tRNA(Asp) -> AMP + L-Aspartyl-tRNA(Asp) + Diphosphate  (cytosol)
   Genes: 127_13

2. threonyl-tRNA synthetase, EC 6.1.1.3
   ATP + L-Threonine + tRNA(Thr) -> AMP + Diphosphate + L-Threonyl-tRNA(Thr)  (cytosol)
   Genes: 39_11 or 111_237 or 132_43

3. seryl-tRNA synthetase, EC 6.1.1.11
   ATP + L-Serine + tRNA(Ser) -> AMP + Diphosphate + L-Seryl-tRNA(Ser)  (cytosol)
   Genes: 129_5

4. cysteinyl-tRNA synthetase, EC 6.1.1.15, 6.1.1.16
   ATP + L-Cysteine + tRNA(Cys) -> AMP + L-Cysteinyl-tRNA(Cys) + Diphosphate  (cytosol)
   Genes: 38_13 or 12_53 or 127_39 or 148_10 or 111_2 or 70_52

5. methionyl-tRNA synthetase, EC 6.1.1.10
   ATP + L-Methionine + tRNA(Met) -> AMP + L-Methionyl-tRNA + Diphosphate  (cytosol)
   Genes: 38_13 or 12_53 or 127_39 or 132_1 or 111_2 or 70_52 or 129_66

6. methionyl-tRNA formyltransferase, EC 2.1.2.9
   10-Formyltetrahydrofolate + L-Methionyl-tRNA -> N-Formylmethionyl-tRNA + H + Tetrahydrofolate  (cytosol)
   Genes: 127_76 or 12_32

7. leucyl-tRNA synthetase, EC 6.1.1.4
   ATP + L-Leucine + tRNA(Leu) -> AMP + L-Leucyl-tRNA + Diphosphate  (cytosol)
   Genes: 12_53 or 127_39 or 132_1 or 148_10 or 107_93 or 70_52

8. isoleucyl-tRNA synthetase, EC 6.1.1.5
   ATP + L-Isoleucine + tRNA(Ile) -> AMP + L-Isoleucyl-tRNA(Ile) + Diphosphate  (cytosol)
   Genes: 12_53 or 127_39 or 148_10 or 70_52 or 111_2

9. lysyl-tRNA synthetase, EC 6.1.1.6
   ATP + L-Lysine + tRNA(Lys) -> AMP + L-Lysyl-tRNA + Diphosphate  (cytosol)
   Genes: 127_13 or 38_13 or 112_23 or 146_18 or 87_24

10. arginyl-tRNA synthetase, EC 6.1.1.19
   L-Arginine + ATP + tRNA(Arg) -> AMP + L-Arginyl-tRNA(Arg) + Diphosphate  (cytosol)
   Genes: 12_59 or 148_10

11. prolyl-tRNA synthetase, EC 6.1.1.15
   ATP + L-Proline + tRNA(Pro) -> AMP + Diphosphate + L-Prolyl-tRNA(Pro)  (cytosol)
   Genes: 67_25 or 132_43 or 67_5

12. histidyl-tRNA synthetase, EC 6.1.1.21
   ATP + L-Histidine + tRNA(His) -> AMP + L-Histidyl-tRNA(His) + Diphosphate  (cytosol)
   Genes: 130_4 or 132_43 or 130_5

13. phenylalanyl-tRNA synthetase, EC 6.1.1.20
   ATP + L-Phenylalanine + tRNA(Phe) -> AMP + L-Phenylalanyl-tRNA(Phe) + Diphosphate  (cytosol)
   Genes: 107_102 or 129_38 or 112_171 or 129_41 or 87_44

14. tyrosyl-tRNA synthetase, EC 6.1.1.1
   ATP + tRNA(Tyr) + L-Tyrosine -> AMP + Diphosphate + L-Tyrosyl-tRNA(Tyr)  (cytosol)
   Genes: 111_231

15. tryptophanyl-tRNA synthetase, EC 6.1.1.2
   ATP + tRNA(Trp) + L-Tryptophan -> AMP + Diphosphate + L-Tryptophanyl-tRNA(Trp)  (cytosol)
   Genes: 86_28